The Consensus Genome-Scale Metabolic Model of Yeast (hongzhonglu/digital_cell_course): Transport [c, v]
Organism: Saccharomyces cerevisiae S288C
28 reactions and 2 genes.

reaction | equation | compartment | EC | gene rule | PMID
glycogen vacuolar 'transport' via autophagy | glycogen [cytoplasm] → glycogen [vacuole] | several | - | - | 11486014
L-aspartate transport | H+ [vacuole] + L-asparagine [vacuole] → H+ [cytoplasm] + L-asparagine [cytoplasm] | several | - | AVT3 [YKL146W] or AVT4 [YNL101W] | 11274162
L-glutamine transport | H+ [vacuole] + L-glutamine [vacuole] → H+ [cytoplasm] + L-glutamine [cytoplasm] | several | - | AVT3 [YKL146W] or AVT4 [YNL101W] | 11274162
L-isoleucine transport | H+ [vacuole] + L-isoleucine [vacuole] → H+ [cytoplasm] + L-isoleucine [cytoplasm] | several | - | AVT3 [YKL146W] or AVT4 [YNL101W] | 11274162
L-leucine transport, vacuoluar | H+ [vacuole] + L-leucine [vacuole] → H+ [cytoplasm] + L-leucine [cytoplasm] | several | - | AVT3 [YKL146W] or AVT4 [YNL101W] | 11274162
L-tyrosine transport | H+ [vacuole] + L-tyrosine [vacuole] → H+ [cytoplasm] + L-tyrosine [cytoplasm] | several | - | AVT3 [YKL146W] or AVT4 [YNL101W] | 11274162
H+ diffusion | H+ [cytoplasm] ⇌ H+ [vacuole] | several | - | - | -
trehalose vacuolar transport | trehalose [cytoplasm] ⇌ trehalose [vacuole] | several | - | - | -
water diffusion | H2O [cytoplasm] ⇌ H2O [vacuole] | several | - | - | -
L-alanyl-L-glutamate transport in via proton symport | H+ [cytoplasm] + Ala-Glu [cytoplasm] ⇌ H+ [vacuole] + Ala-Glu [vacuole] | several | - | - | -
Ala-Thr transport via proton symport | H+ [cytoplasm] + Ala-Thr [cytoplasm] ⇌ H+ [vacuole] + Ala-Thr [vacuole] | several | - | - | -
Gly-Met transport via proton symport | H+ [cytoplasm] + Gly-Met [cytoplasm] ⇌ H+ [vacuole] + Gly-Met [vacuole] | several | - | - | -
Gly-Gln transport via proton symport | H+ [cytoplasm] + Gly-Gln [cytoplasm] ⇌ H+ [vacuole] + Gly-Gln [vacuole] | several | - | - | -
Ala-Gln transport via proton symport | H+ [cytoplasm] + Ala-Gln [cytoplasm] ⇌ H+ [vacuole] + Ala-Gln [vacuole] | several | - | - | -
Ala-His transport via proton symport | H+ [cytoplasm] + Ala-His [cytoplasm] ⇌ H+ [vacuole] + Ala-His [vacuole] | several | - | - | -
ala-L-asp-L transport via proton symport | H+ [cytoplasm] + Ala-Asp [cytoplasm] ⇌ H+ [vacuole] + Ala-Asp [vacuole] | several | - | - | -
Gly-Glu transport via proton symport (cytosol to vacuole) | H+ [cytoplasm] + Gly-Glu [cytoplasm] ⇌ H+ [vacuole] + Gly-Glu [vacuole] | several | - | - | -
L-methionine transport, vacuoluar | L-methionine [cytoplasm] ⇌ L-methionine [vacuole] | several | - | - | -
L-threonine transport, vacuoluar | L-threonine [cytoplasm] ⇌ L-threonine [vacuole] | several | - | - | -
Met-Ala transport via proton symport (cytosol to vacuole) | H+ [cytoplasm] + Met-Ala [cytoplasm] ⇌ H+ [vacuole] + Met-Ala [vacuole] | several | - | - | -
Ala-Leu transport via proton symport (cytosol to vacuole) | H+ [cytoplasm] + Ala-Leu [cytoplasm] ⇌ H+ [vacuole] + Ala-Leu [vacuole] | several | - | - | -
L-alanylglycine transport via proton antiport | H+ [cytoplasm] + Ala-Gly [cytoplasm] ⇌ H+ [vacuole] + Ala-Gly [vacuole] | several | - | - | -
Gly-Asn transport via proton symport | H+ [cytoplasm] + Gly-Asn [cytoplasm] ⇌ H+ [vacuole] + Gly-Asn [vacuole] | several | - | - | -
L-alanine transport in via proton symport | H+ [cytoplasm] + L-alanine [cytoplasm] ⇌ H+ [vacuole] + L-alanine [vacuole] | several | - | - | -
Glycine transport (vacuole) | H+ [cytoplasm] + L-glycine [cytoplasm] ⇌ H+ [vacuole] + L-glycine [vacuole] | several | - | - | -
ATP transport | ATP [cytoplasm] + ADP [vacuole] ⇌ ADP [cytoplasm] + ATP [vacuole] | several | 2.7.4.6 | - | -
D-mannose 6-phosphate transport | D-mannose 6-phosphate [cytoplasm] ⇌ D-mannose 6-phosphate [vacuole] | several | - | - | -
polyphosphate transport, v-c | H+ [vacuole] + polyphosphate [vacuole] ⇌ H+ [cytoplasm] + polyphosphate [cytoplasm] | several | - | - | -